KBase model GCF_000190595.1: One carbon pool by folate
Organism: Cellulophaga lytica DSM 7489
7 reactions and 4 genes.
The model file names no subsystems; reactions are grouped by the subsystem or pathway that their identifiers have in BiGG, VMH, KEGG or MetaCyc, so a group may be only a fragment of its pathway.

reaction | equation | compartment | EC | gene rule | PMID
rxn00910_c0: 5-methyltetrahydrofolate:NADP+ oxidoreductase | NADP + 5-Methyltetrahydrofolate <-> NADPH + H+ + 5-10-Methylenetetrahydrofolate | cytosol | 1.5.1.20 | metF | -
rxn00907_c0: 5,10-methylenetetrahydrofolate:NADP+ oxidoreductase | NADP + 5-10-Methylenetetrahydrofolate <-> NADPH + 5-10-Methenyltetrahydrofolate | cytosol | 1.5.1.5 | CELLY_RS10975 | -
rxn01211_c0: 5,10-Methenyltetrahydrofolate 5-hydrolase(decyclizing) | H2O + 5-10-Methenyltetrahydrofolate <-> H+ + 10-Formyltetrahydrofolate | cytosol | 3.5.4.9 | CELLY_RS10975 | -
rxn04954_c0: 5-methyltetrahydrofolate:NAD+ oxidoreductase | NAD + 5-Methyltetrahydrofolate <-> NADH + H+ + 5-10-Methylenetetrahydrofolate | cytosol | 1.5.1.20 | metF | -
rxn01653_c0: 5-Formyltetrahydrofolate cyclo-ligase (ADP-forming) | ATP + 5-Formyltetrahydrofolate -> ADP + Phosphate + 5-10-Methenyltetrahydrofolate | cytosol | 6.3.3.2 | CELLY_RS05415 | -
rxn00686_c0: 5,6,7,8-Tetrahydrofolate:NADP+ oxidoreductase | NADP + Tetrahydrofolate <-> NADPH + H+ + Dihydrofolate | cytosol | 1.5.1.3 | CELLY_RS09800 | -
rxn01602_c0: Dihydrofolate:NADP+ oxidoreductase | NADP + Dihydrofolate <-> NADPH + H+ + Folate | cytosol | 1.5.1.3 | CELLY_RS09800 | -